Lactobacillus plantarum strain D13 (Tjmoutinho/Lactobacillus): Pyruvate metabolism
Organism: Lactiplantibacillus plantarum
9 reactions and 20 genes.
The model file names no subsystems; reactions are grouped by the subsystem or pathway that their identifiers have in BiGG, VMH, KEGG or MetaCyc, so a group may be only a fragment of its pathway.

1. (R)-Lactate:ferricytochrome-c 2-oxidoreductase (rxn00146_c), EC 1.1.2.4
   2 Cytochrome c3+ + D-Lactate ⇌ Pyruvate + 2 H+ + 2 Cytochrome c2+  (cytosol)
   Genes: 1590_._594_._peg_._1030 or 1590_._594_._peg_._1439

2. Pyruvate:oxygen 2-oxidoreductase (phosphorylating) (rxn00152_c), EC 1.2.3.3
   O2 + Phosphate + Pyruvate + H+ → CO2 + H2O2 + Acetylphosphate  (cytosol)
   Genes: 1590_._594_._peg_._1048 or 1590_._594_._peg_._1050 or 1590_._594_._peg_._2302 or 1590_._594_._peg_._772 or 1590_._594_._peg_._774

3. ATP:pyruvate,water phosphotransferase (rxn00147_c), EC 2.7.9.2
   H2O + ATP + Pyruvate → Phosphate + AMP + Phosphoenolpyruvate + 3 H+  (cytosol)
   Genes: 1590_._594_._peg_._1481

4. (R)-Lactate:NAD+ oxidoreductase (rxn00500_c), EC 1.1.1.28
   NAD + D-Lactate ⇌ NADH + Pyruvate + H+  (cytosol)
   Genes: (1590_._594_._peg_._1030 or 1590_._594_._peg_._1439) or (1590_._594_._peg_._1030 or 1590_._594_._peg_._1439)

5. (S)-Lactate:ferricytochrome-c 2-oxidoreductase (rxn00145_c), EC 1.1.2.3
   2 Cytochrome c3+ + L-Lactate ⇌ Pyruvate + 2 H+ + 2 Cytochrome c2+  (cytosol)
   Genes: 1590_._594_._peg_._1239 or 1590_._594_._peg_._1856 or 1590_._594_._peg_._224 or 1590_._594_._peg_._3048 or 1590_._594_._peg_._3238

6. Acetyl-CoA:formate C-acetyltransferase (rxn00157_c), EC 2.3.1.54
   Acetyl-CoA + Formate ⇌ CoA + Pyruvate  (cytosol)
   Genes: (1590_._594_._peg_._1698 or 1590_._594_._peg_._2840) or (1590_._594_._peg_._1700 or 1590_._594_._peg_._2839)

7. oxaloacetate carboxy-lyase (pyruvate-forming) (rxn00162_c), EC 1.1.1.38, 1.1.1.40, 4.1.1.112
   Oxaloacetate + H+ → CO2 + Pyruvate  (cytosol)
   Genes: 1590_._594_._peg_._1628

8. (S)-malate:NAD+ oxidoreductase (decarboxylating) (rxn00159_c), EC 1.1.1.38, 1.1.1.39
   NAD + L-Malate → NADH + CO2 + Pyruvate  (cytosol)
   Genes: 1590_._594_._peg_._3019

9. (S)-Malate:NADP+ oxidoreductase(oxaloacetate-decarboxylating) (rxn00161_c), EC 1.1.1.40
   NADP + L-Malate → NADPH + CO2 + Pyruvate  (cytosol)
   Genes: 1590_._594_._peg_._3241